Methionine Metabolism in Escherichia coli (genome 562.33462)
Subsystem of BiGGr 562_33462, a genome-scale metabolic model of Escherichia coli (genome 562.33462). It holds 14 reactions and 10 genes.
The model file names no subsystems; reactions are grouped by the subsystem or pathway that their identifiers have in BiGG, VMH, KEGG or MetaCyc, so a group may be only a fragment of its pathway.

1. homoserine O-succinyltransferase, EC 2.3.1.46
   L-homoserine + succinyl-CoA(5-) => coenzyme A(4-) + O-succinyl-L-homoserinate(1-)  (cytosol)
   Genes: BJEAFBPL_00452

2. L-amino acid N-acyltransferase
   acetyl-CoA(4-) + L-methionine <=> N-acetyl-L-methionine(1-) + coenzyme A(4-) + hydron  (cytosol)
   Genes: BJEAFBPL_02319

3. O-succinylhomoserine lyase (L-cysteine), EC 2.5.1.48
   L-cysteine zwitterion + O-succinyl-L-homoserinate(1-) => L-cystathionine + hydron + succinate(2-)  (cytosol)
   Genes: BJEAFBPL_00376

4. cystathionine b-lyase, EC 4.4.1.8
   L-cystathionine + H2O => L-homocysteine zwitterion + ammonium + pyruvate  (cytosol)
   Genes: BJEAFBPL_04074 or BJEAFBPL_02507

5. homocysteine S-methyltransferase, EC 2.1.1, 2.1.1.10
   (S)-S-adenosyl-L-methionine + L-homocysteine zwitterion => S-adenosyl-L-homocysteine zwitterion + hydron + L-methionine  (cytosol)
   Genes: GAP

6. S-adenosylhomocysteine nucleosidase, EC 3.2.2.9
   S-adenosyl-L-homocysteine zwitterion + H2O => adenine + S-(5-deoxy-D-ribos-5-yl)-L-homocysteine  (cytosol)
   Genes: BJEAFBPL_01049

7. S-ribosylhomocysteine cleavage enzyme, EC 4.4.1.21
   S-(5-deoxy-D-ribos-5-yl)-L-homocysteine => (S)-4,5-dihydroxypentane-2,3-dione + L-homocysteine zwitterion  (cytosol)
   Genes: BJEAFBPL_03714

8. autoinducer-2 kinase
   ATP(4-) + (S)-4,5-dihydroxypentane-2,3-dione => ADP(3-) + (2S)-2-hydroxy-3,4-diketopentyl phosphate(2-) + hydron  (cytosol)
   Genes: BJEAFBPL_02396

9. 4,5-dihydroxy-2,3-pentanedione cyclization (spontaneous)
   (S)-4,5-dihydroxypentane-2,3-dione => (2R,4S)-2-methyl-2,4-dihydroxydihydrofuran-3-one  (cytosol)
   Genes: none (spontaneous)

10. (2R,4S)-2-methyl-2,3,3,4-tetrahydroxytetrahydrofuran synthesis (spontaneous)
   H2O + (2R,4S)-2-methyl-2,4-dihydroxydihydrofuran-3-one => (2R,4S)-2-methyltetrahydrofuran-2,3,3,4-tetrol  (cytosol)
   Genes: none (spontaneous)

11. Homocysteine Methyltransferase, EC 2.1.1.10
   L-homocysteine zwitterion + S-methyl-L-methionine => hydron + 2 L-methionine  (cytosol)
   Genes: GAP

12. methionine adenosyltransferase, EC 2.5.1.6
   ATP(4-) + H2O + L-methionine => (S)-S-adenosyl-L-methionine + phosphate + diphosphate(3-)  (cytosol)
   Genes: BJEAFBPL_04006

13. methionine oxidation (spontaneous)
   hydrogen peroxide + L-methionine => H2O + L-methionine (S)-S-oxide  (cytosol)
   Genes: none (spontaneous)

14. methionine oxidation 2 (spontaneous)
   hydrogen peroxide + L-methionine => H2O + L-methionine (R)-S-oxide  (cytosol)
   Genes: none (spontaneous)

Genes: BJEAFBPL_00452, BJEAFBPL_03714, BJEAFBPL_04006, BJEAFBPL_01049, BJEAFBPL_04074, BJEAFBPL_02507, BJEAFBPL_00376, BJEAFBPL_02396, BJEAFBPL_02319, GAP